Pathway: Nitrogen cycle - Rhodoferax antarcticus
KEGG pathway rac01310
Organism: Rhodoferax antarcticus (Prokaryotes > Bacteria > Betaproteobacteria > Rhodoferax)
The steps and any description are KEGG's general ones. This genome's genes are matched to them by orthology.
Only part of this genome's gene assignments is listed here.
Class: Pathway map

Reactions:
- Nitrogen => Ammonia. 16 ATP + Nitrogen + 8 Reduced ferredoxin + 8 H+ + 16 H2O <=> 16 Orthophosphate + 16 ADP + 8 Oxidized ferredoxin + 2 Ammonia + Hydrogen (R05185, EC 1.18.6.1). Catalysed by nitrogenase molybdenum-iron protein alpha chain: RA876_02750; nitrogenase iron protein NifH: RA876_02745; nitrogenase molybdenum-iron protein beta chain: RA876_02755.

Modules complete in this genome:
- Nitrogen fixation, nitrogen => ammonia (M00175)
